Carbon fixation in photosynthetic organisms in an organism or community that the file does not name
Subsystem of Oleispira_sp_MAG_01_testmultiplegenomes (TheMEMOLab/SalmonMicrobialGenomeAtlas_SMGA), a genome-scale metabolic model of an organism or community that the file does not name. It holds 3 reactions and 3 genes.
The model file names no subsystems; reactions are grouped by the subsystem or pathway that their identifiers have in BiGG, VMH, KEGG or MetaCyc, so a group may be only a fragment of its pathway.

reaction | equation | compartment | EC | gene rule | PMID
D fructose 6 phosphate D erythrose 4 phosphate lyase adding phosphate acetyl phosphate forming | Phosphate + D-Fructose 6-phosphate <=> H2O + D-Erythrose 4-phosphate + Acetyl phosphate | cytosol | 4.1.2.22 | Oleispira_sp._MAG_01__testmultiplegenomes.RAST.CDS.1223 | -
D Fructose 6 phosphate D glyceraldehyde 3 phosphate glycolaldehyde transferase | D-Fructose 6-phosphate + Glyceraldehyde 3-phosphate <=> D-Erythrose 4-phosphate + D-Xylulose 5-phosphate | cytosol | 2.2.1.1 | Oleispira_sp._MAG_01__testmultiplegenomes.RAST.CDS.319 | -
Sedoheptulose 1 7 bisphosphate D glyceraldehyde 3 phosphate lyase | Sedoheptulose 1,7-bisphosphate <=> D-Erythrose 4-phosphate + Dihydroxyacetone phosphate | cytosol | 4.1.2.-, 4.1.2.13 | Oleispira_sp._MAG_01__testmultiplegenomes.RAST.CDS.325 | -

Genes: Oleispira_sp._MAG_01__testmultiplegenomes.RAST.CDS.1223, Oleispira_sp._MAG_01__testmultiplegenomes.RAST.CDS.319, Oleispira_sp._MAG_01__testmultiplegenomes.RAST.CDS.325